Eicosanoid metabolism in Homo sapiens
Subsystem of blankName (saracardoso/Metabolic_Models), a genome-scale metabolic model of Homo sapiens. It holds 30 reactions and 32 genes.

- arachidonate + O2 => 12(R)-HPETE in the cytosol. MAR08545 (EC 1.13.11.-), encoded by ALOX12B. KEGG R07038; MetaNetX MNXR95778.
- (13E)-11alpha-hydroxy-9,15-dioxoprost-13-enoate + H+ + NADPH <=> NADP+ + prostaglandin E1 in the cytosol. MAR08546, encoded by DHRS4 or CBR1 or CBR3. KEGG R04552; MetaNetX MNXR96490.
- H2O + leukotriene C4 <=> glycine + leukotriene F4 in the cytosol. MAR08547, no gene assigned. Rhea 50743, 50740; MetaNetX MNXR101247.
- H2O + LTD4 <=> glycine + leukotriene E4 in the cytosol. MAR08552, no gene assigned. KEGG R05055; MetaNetX MNXR101249.
- H2O + leukotriene F4 <=> glutamate + leukotriene E4 in the cytosol. MAR08549, no gene assigned. KEGG R05207; MetaNetX MNXR100135.
- GSH + leukotriene A4 => leukotriene C4 in the endoplasmic reticulum. MAR08550 (EC 4.4.1.20), encoded by LTC4S. Rhea 17619, 17617; KEGG R03059; MetaNetX MNXR101248. Closed in the default model.
- H2O + leukotriene C4 => glutamate + LTD4 in the endoplasmic reticulum. MAR08548 (EC 2.3.2.2), encoded by GGT5 or GGT1 or GGTLC2 or GGT7 or GGT2P or GGTLC1 or GGT6. KEGG R09875; MetaNetX MNXR100134. Closed in the default model.
- arachidonate + H+ + NADPH + O2 => 12-hydroxy-arachidonate + H2O + NADP+ in the endoplasmic reticulum. MAR08554 (EC 1.14.14.1), encoded by CYP2F1. MetaNetX MNXR102289.
- arachidonate + H+ + NADPH + O2 => 18-hydroxy-arachidonate + H2O + NADP+ in the endoplasmic reticulum. MAR08555 (EC 1.14.14.1), encoded by CYP4F8. MetaNetX MNXR102293.
- arachidonate + H+ + NADPH + O2 => 10-HETE + H2O + NADP+ in the endoplasmic reticulum. MAR08556 (EC 1.14.14.1), encoded by CYP4F12. MetaNetX MNXR102290.
- arachidonate + H+ + NADPH + 2 O2 => H2O + NADP+ + prostaglandin H2 in the cytosol. MAR08557 (EC 1.14.99.1), encoded by PTGS2 or PTGS1. MetaNetX MNXR102588. Closed in the default model.
- arachidonate + H+ + NADPH + 2 O2 => H2O + NADP+ + prostaglandin H2 in the endoplasmic reticulum. MAR08558 (EC 1.14.99.1), encoded by PTGS2 or PTGS1. MetaNetX MNXR102588. Closed in the default model.
- prostaglandin E2 <=> prostaglandin H2 in the endoplasmic reticulum. MAR08560 (EC 5.3.99.3), encoded by PTGES3 or PTGES2 or PTGES. Rhea 12896, 12893; KEGG R02265; MetaNetX MNXR102534.
- prostaglandin D2 => prostaglandin H2 in the endoplasmic reticulum. MAR08559 (EC 5.3.99.2), encoded by PTGDS or HPGDS. Rhea 10603, 10600; KEGG R02266; MetaNetX MNXR102533. Closed in the default model.
- 20-OH-LTB4 + O2 => 20-COOH-LTB4 + H+ + H2O in the endoplasmic reticulum. MAR08561, no gene assigned. MetaNetX MNXR102299. Closed in the default model.
- 20-OH-LTB4 + NADPH + 1.5 O2 => 20-COOH-LTB4 + 2 H2O + NADP+ in the endoplasmic reticulum. Cytochrome P450 Leukotriene B4, no gene assigned. PMID 11160764, 2172735, 3001504. MetaNetX MNXR102299. Closed in the default model.
- prostaglandin E2 => H2O + prostaglandin A2 in the mitochondria. RE2078M, no gene assigned. PMID 10200320, 234423. Rhea 50539, 50536; MetaNetX MNXR103605. Closed in the default model.
- 6,7-dihydro-5-oxo-12-epi-LTB4 + ATP + CoA => 5-oxo-12(R)-hydroxy-eicosa-(8E,10E,14Z)-trienoyl-CoA + AMP + PPi in the mitochondria. Long-Chain-Fatty-Acid- Coenzyme A Ligase (EC 6.2.1.3), encoded by ACSL4 or ACSL3 or ACSL1 or ACSL6 or ACSL5. PMID 9784915. MetaNetX MNXR103874. Closed in the default model.
- 6,7-dihydro-5-oxo-12-epi-LTB4 + ATP + CoA <=> 5-oxo-12(R)-hydroxy-eicosa-(8E,10E,14Z)-trienoyl-CoA + AMP + PPi in the endoplasmic reticulum. Long-Chain-Fatty-Acid- Coenzyme A Ligase (EC 6.2.1.3), encoded by ACSL4 or ACSL3 or SLC27A2 or ACSL1 or ACSL6 or ACSL5. PMID 9784915. MetaNetX MNXR103874.
- 6,7-dihydro-5-oxo-12-epi-LTB4 + ATP + CoA <=> 5-oxo-12(R)-hydroxy-eicosa-(8E,10E,14Z)-trienoyl-CoA + AMP + PPi in the peroxisome. Long-Chain-Fatty-Acid- Coenzyme A Ligase (EC 6.2.1.3), encoded by ACSL4 or ACSL3 or SLC27A2 or ACSL1 or ACSL6 or ACSL5. PMID 9784915. MetaNetX MNXR103874.
- prostaglandin J2 => delta-12-prostaglandin J2 in the endoplasmic reticulum. RE3421R, no gene assigned. PMID 11786541, 8521498. MetaNetX MNXR103894. Closed in the default model.
- 10,11-dihydro-12-epi-LTB4 + H+ + NADPH + O2 => 20-OH-10,11-dihydro-LTB4 + H2O + NADP+ in the cytosol. Leukotriene-B4 20-Monooxygenase (EC 1.14.13.30), no gene assigned. PMID 8244977, 9862787. MetaNetX MNXR103902. Closed in the default model.
- H+ + NADPH + O2 + 10,11-dihydro-12-epi-LTB4 => 20-OH-10,11-dihydro-LTB4 + H2O + NADP+ in the endoplasmic reticulum. Leukotriene-B4 20-Monooxygenase (EC 1.14.13.30), encoded by CYP4F22 or CYP4F2 or CYP4F3. PMID 8244977, 9862787. MetaNetX MNXR103902. Closed in the default model.
- 10,11-dihydro-12-epi-LTB4 + ATP + CoA <=> 10,11-dihydro-LTB4-CoA + AMP + PPi in the mitochondria. Long-Chain-Fatty-Acid- Coenzyme A Ligase (EC 6.2.1.3), encoded by ACSL4 or ACSL3 or ACSL1 or ACSL6 or ACSL5. PMID 9784915. MetaNetX MNXR103911.
- ATP + CoA + 10,11-dihydro-12-epi-LTB4 => 10,11-dihydro-LTB4-CoA + AMP + PPi in the endoplasmic reticulum. Long-Chain-Fatty-Acid- Coenzyme A Ligase (EC 6.2.1.3), encoded by ACSL4 or ACSL3 or SLC27A2 or ACSL1 or ACSL6 or ACSL5. PMID 9784915. MetaNetX MNXR103911. Closed in the default model.
- 10,11-dihydro-12-epi-LTB4 + ATP + CoA => 10,11-dihydro-LTB4-CoA + AMP + PPi in the peroxisome. Long-Chain-Fatty-Acid- Coenzyme A Ligase (EC 6.2.1.3), encoded by ACSL4 or ACSL3 or SLC27A2 or ACSL1 or ACSL6 or ACSL5. PMID 9784915. MetaNetX MNXR103911. Closed in the default model.
- 3 arachidonate + 5 H+ + 5 O2- => 3 12-peroxy-(5Z,8Z,10E,14Z)-eicosatetraenoate + 4 H2O in the cytosol. RE3452C, no gene assigned. PMID 2123555.
- 15(S)-HPETE => 15(S)-HEPE + H2O in the cytosol. RE3490C (EC 3.1.2.2), no gene assigned. PMID 11034610. MetaNetX MNXR103924. Closed in the default model.
- NAD+ + prostaglandin F2alpha <=> H+ + NADH + 15-Keto-Prostaglandin F2A in the cytosol. Formation of 15-Keto-Prostaglandin F2A (EC 1.1.1.141, 1.1.1.196), encoded by HPGD. PMID 21962087.
- H2O + thromboxane A2 <=> thromboxane B2 in the cytosol. Formation of Thromboxane B2, no gene assigned. PMID 21962087. MetaNetX MNXR104982.

Genes: ALOX12B, DHRS4, CBR1, CBR3, GGT5, GGT1, GGTLC2, GGT7, GGT2P, GGTLC1, GGT6, LTC4S, CYP2F1, CYP4F8, CYP4F12, PTGS2, PTGS1, PTGDS, HPGDS, PTGES3, PTGES2, PTGES, ACSL4, ACSL3, ACSL1, ACSL6, ACSL5, SLC27A2, CYP4F22, CYP4F2, CYP4F3, HPGD